# Biosynthesis of nucleotide sugars - Spiroplasma mirum ATCC 29335
KEGG pathway smir01250
Organism: Spiroplasma mirum ATCC 29335 (Prokaryotes > Bacteria > Mycoplasmatota > Spiroplasma)
Derived from the reference map by orthology, which does not show that the pathway is active here.
Class: Pathway map

[Reactions]
  D-Fructose 6-phosphate <=> D-Mannose 6-phosphate. D-Mannose 6-phosphate <=> D-Fructose 6-phosphate (R00772, EC 5.3.1.8). Catalysed by mannose-6-phosphate isomerase: mpi (SMM_0069).
  alpha-D-Glucose 6-phosphate => D-Glucose 1-phosphate. D-Glucose 1-phosphate <=> alpha-D-Glucose 6-phosphate (R00959, EC 5.4.2.2). Catalysed by phosphoglucomutase: SMM_0981.
  alpha-D-Glucose 6-phosphate <=> D-Fructose 6-phosphate (R13199, EC 5.3.1.9). Catalysed by glucose-6-phosphate isomerase: gpi (SMM_0253).
